Glycine, serine, threonine metabolism in an organism or community that the file does not name
Subsystem of Model Exported from COBRA Toolbox (CarolinSchulte/bacteroid-metabolism), a genome-scale metabolic model of an organism or community that the file does not name. It holds 17 reactions and 17 genes.

- H2O + phosphoserine -> Phosphate + L-Serine in the cytosol_0. L-O-Phosphoserine phosphohydrolase (EC 3.1.3.3), encoded by RL_RS16745. SerB essential for growth on minimal media according to Wheatley e al. 2017
- H2O + Glycine + 5-10-Methylenetetrahydrofolate <-> L-Serine + Tetrahydrofolate in the cytosol_0. serine hydroxymethyltransferase- SHMT (EC 2.1.2.1), encoded by RL_RS08395. GlyA detected in bacteroid proteome; insertions cause growth defects on minimal media according to Wheatley et al. 2017
- Acetyl-CoA + L-Serine -> CoA + O-Acetyl-L-serine in the cytosol_0. serine O-acetyltransferase (EC 2.3.1.30), encoded by RL_RS11450.
- Tetrahydrofolate + S-Aminomethyldihydrolipoylprotein -> NH3 + 5-10-Methylenetetrahydrofolate + Dihydrolipolprotein in the cytosol_0. S-aminomethyldihydrolipoylprotein:(6S)-tetrahydrofolate (EC 2.1.2.10), encoded by RL_RS13255. GcvT detected in bacteroid proteome
- NAD + Dihydrolipolprotein <-> NADH + H+ + Lipoylprotein in the cytosol_0. dihydrolipoylprotein:NAD+ oxidoreductase (EC 1.8.1.4), encoded by RL_RS11630 and RL_RS22840. LpdA1 and LpdA2 detected in bacteroid proteome; insertions in both genes cause growth defects on minimal media according to Wheatley et al. 2017
- Glycine + H+ + Lipoylprotein -> CO2 + S-Aminomethyldihydrolipoylprotein in the cytosol_0. glycine:lipoylprotein oxidoreductase (decarboxylating and (EC 1.4.4.2), encoded by RL_RS13265. GcvP detected in bacteroid proteome
- NAD + 3-Phosphoglycerate <-> NADH + H+ + 3-Phosphonooxypyruvate in the cytosol_0. 3-phospho-glycerate dehydrogenase (EC 1.1.1.95), encoded by RL_RS20430. Protein detected in bacteroid proteome; gene essential for growth on minimal media according to Wheatley et al. 2017
- 2-Oxoglutarate + phosphoserine <-> L-Glutamate + 3-Phosphonooxypyruvate in the cytosol_0. phosphoserine aminotransferase (EC 2.6.1.52), encoded by RL_RS20435. SerC detected in bacteroid proteome; gene essential for growth on minimal media according to Wheatley et al. 2017
- NAD + L-Homoserine <-> NADH + H+ + L-Aspartate4-semialdehyde in the cytosol_0. homoserine dehydrogenase (EC 1.1.1.3), encoded by RL_RS10880. Hom1 identified in bacteroid proteome; gene essential for growth on minimal media according to Wheatley et al. 2017
- ATP + L-Homoserine -> ADP + H+ + O-Phospho-L-homoserine in the cytosol_0. homoserine kinase (EC 2.7.1.39), encoded by RL_RS05355. ThrB identified in bacteroid proteome; gene essential for growth on minimal media according to Wheatley et al. 2017
- H2O + O-Phospho-L-homoserine -> Phosphate + L-Threonine in the cytosol_0. threonine synthase (EC 4.2.3.1), encoded by RL_RS05510. gene essential for growth on minimal media according to Wheatley et al. 2017
- L-Threonine <-> Glycine + Acetaldehyde in the cytosol_0. L-Threonine acetaldehyde-lyase (EC 4.1.2.5), encoded by RL_RS21085. LtaE detected in bacteroid proteome
- Acetyl-CoA + Glycine <-> CoA + L-2-Amino-acetoacetate in the cytosol_0. Succinyl-CoA:glycine C-succinyl-transferase(decarboxylating) (EC 2.3.1.29), encoded by RL_RS17545. Kbl detected in bacteroid proteome
- NAD + L-Threonine <-> NADH + H+ + L-2-Amino-acetoacetate in the cytosol_0. L-Threonine:NAD+ oxidoreductase (EC 1.1.1.103), encoded by RL_RS17540. Tdh detected in bacteroid proteome
- H+ + L-2-Amino-acetoacetate -> CO2 + Aminoacetone in the cytosol_0. L-2-amino-3-oxobutanoate decarboxylation (spontaneous) (EC 1.1.1.381), spontaneous (no gene).
- H2O + O2 + Aminoacetone -> NH3 + H2O2 + 2-Oxopropanal in the cytosol_0. Aminoacetone:oxygen oxidoreductase(deaminating)(flavin-containing) (EC 1.4.3.21), encoded by RL_RS15680.
- L-Threonine -> NH3 + 2-Oxobutyrate in the cytosol_0. threonine dehydratase (EC 4.3.1.19), encoded by RL_RS20910. TdcB1 detected in bacteroid proteome